[Clostridium]_aminophilum_RFS29_SEED_model (elenagasl/regolith-fertilization-models): Pentose and glucuronate interconversions
Organism: [Clostridium] aminophilum
7 reactions and 7 genes.
The model file names no subsystems; reactions are grouped by the subsystem or pathway that their identifiers have in BiGG, VMH, KEGG or MetaCyc, so a group may be only a fragment of its pathway.

1. ATP:D-ribulose 5-phosphotransferase (rxn01114_c0), EC 2.7.1.16, 2.7.1.47
   ATP + D-Ribulose <-> ADP + H+ + D-Ribulose5-phosphate  (cytosol_0)
   Genes: fig|1526.33.peg.2481

2. L Arabinose aldose ketose isomerase (rxn01292_c0), EC 5.3.1.4
   L-Arabinose <-> L-Ribulose  (cytosol_0)
   Genes: fig|1526.33.peg.1485

3. D xylose aldose ketose isomerase (rxn01044_c0), EC 5.3.1.5
   Xylose <-> D-Lyxulose  (cytosol_0)
   Genes: fig|1526.33.peg.1768

4. ATP:D-xylulose 5-phosphotransferase (rxn01199_c0), EC 2.7.1.17
   ATP + D-Lyxulose <-> ADP + H+ + D-Xylulose5-phosphate  (cytosol_0)
   Genes: fig|1526.33.peg.422

5. L-ribulose-5-phosphate 3-epimerase (rxn02321_c0), EC 5.-.-.-, 5.1.3.1, 5.1.3.22
   L-ribulose-5-phosphate <-> L-Xylulose 5-phosphate  (cytosol_0)
   Genes: fig|1526.33.peg.2266

6. D-mannonate hydro-lyase (rxn03885_c0), EC 4.2.1.8
   D-Mannonate -> H2O + 2-keto-3-deoxygluconate  (cytosol_0)
   Genes: fig|1526.33.peg.400

7. 2-Dehydro-3-deoxy-D-gluconate:NAD+ 5-oxidoreductase (rxn01124_c0), EC 1.1.1.125, 1.1.1.127
   NAD + 2-keto-3-deoxygluconate <-> NADH + H+ + 2,5-Diketo-3-deoxy-D-gluconate  (cytosol_0)
   Genes: fig|1526.33.peg.1845 or fig|1526.33.peg.1845

Genes: fig|1526.33.peg.422, fig|1526.33.peg.2481, fig|1526.33.peg.1485, fig|1526.33.peg.1768, fig|1526.33.peg.1845, fig|1526.33.peg.2266, fig|1526.33.peg.400